Cardiolipin Biosynthesis CL(12:0/i-13:0/21:0/25:0) (SMP0267665)

Organism: Mus musculus
Category: Metabolite Pathway / Metabolic

Description:
Cardiolipin (CL) is an important component of the inner mitochondrial membrane where it constitutes about 20% of the total lipid composition. It is essential for the optimal function of numerous enzymes that are involved in mitochondrial energy metabolism (Wikipedia). Cardiolipin biosynthesis occurs mainly in the mitochondria, but there also exists an alternative synthesis route for CDP-diacylglycerol that takes place in the endoplasmic reticulum. This second route may supplement this pathway. All membrane-localized enzymes are coloured dark green in the image. First, dihydroxyacetone phosphate (or glycerone phosphate) from glycolysis is used by the cytosolic enzyme glycerol-3-phosphate dehydrogenase [NAD(+)] to synthesize sn-glycerol 3-phosphate. Second, the mitochondrial outer membrane enzyme glycerol-3-phosphate acyltransferase esterifies an acyl-group to the sn-1 position of sn-glycerol 3-phosphate to form 1-acyl-sn-glycerol 3-phosphate (lysophosphatidic acid or LPA). Third, the enzyme 1-acyl-sn-glycerol-3-phosphate acyltransferase converts LPA into phosphatidic acid (PA or 1,2-diacyl-sn-glycerol 3-phosphate) by esterifying an acyl-group to the sn-2 position of the glycerol backbone. PA is then transferred to the inner mitochondrial membrane to continue cardiolipin synthesis. Fourth, magnesium-dependent phosphatidate cytidylyltransferase catalyzes the conversion of PA into CDP-diacylglycerol. Fifth, CDP-diacylglycerol--glycerol-3-phosphate 3-phosphatidyltransferase synthesizes phosphatidylglycerophosphate (PGP). Sixth, phosphatidylglycerophosphatase and protein-tyrosine phosphatase dephosphorylates PGP to form phosphatidylglycerol (PG). Last, cardiolipin synthase catalyzes the synthesis of cardiolipin by transferring a phosphatidyl group from a second CDP-diacylglycerol to PG. It requires a divalent metal cation cofactor.

References:
PMID 3027100, PMID 3755721, PMID 3015943, PMID 1721057, PMID 16682971, PMID 16141072